Citric Acid Cycle in an organism or community that the file does not name
Subsystem of ML_bin_26_pep (JianfengLiu1/Biohydrogen_GEMs_iMeta), a genome-scale metabolic model of an organism or community that the file does not name. It holds 10 reactions and 8 genes.
The model file names no subsystems; reactions are grouped by the subsystem or pathway that their identifiers have in BiGG, VMH, KEGG or MetaCyc, so a group may be only a fragment of its pathway.

- Acetyl-CoA + H2O + Oxaloacetate -> Citrate + CoA + H+ in the cytosol. Citrate synthase (EC 2.3.3.1, 2.3.3.16, 2.3.3.3), encoded by ML_bin_26_GM000316 or ML_bin_26_GM001775.
- Citrate <-> Isocitrate in the cytosol. Aconitate hydratase (EC 4.2.1.3), encoded by ML_bin_26_GM002283.
- Cis-Aconitate + H2O <-> Isocitrate in the cytosol. Aconitase (half-reaction B, Isocitrate hydro-lyase) (EC 4.2.1.3), encoded by ML_bin_26_GM002283.
- Isocitrate + NADP+ <-> 2-Oxoglutarate + CO2 + NADPH in the cytosol. Isocitrate dehydrogenase (NADP) (EC 1.1.1.42), encoded by ML_bin_26_GM002282.
- 2-Oxoglutarate + CoA + NAD+ -> CO2 + NADH + Succinyl-CoA in the cytosol. 2-Oxogluterate dehydrogenase (EC 1.2.1.52, 1.2.4.2, 1.8.1.4, 2.3.1.61), encoded by ML_bin_26_GM001155.
- Citrate <-> Cis-Aconitate + H2O in the cytosol. Aconitase (half-reaction A, Citrate hydro-lyase) (EC 4.2.1.3), encoded by ML_bin_26_GM002283.
- Fumarate + Menaquinol 8 -> Menaquinone 8 + Succinate in the cytosol. Fumarate reductase, encoded by ML_bin_26_GM000355.
- 2-Demethylmenaquinol 8 + Fumarate -> 2-Demethylmenaquinone 8 + Succinate in the cytosol. Fumarate reductase (EC 1.3.99.1), encoded by ML_bin_26_GM000355.
- Fumarate + H2O <-> L-Malate in the cytosol. Fumarase (EC 4.2.1.2), encoded by ML_bin_26_GM000944 and ML_bin_26_GM001842.
- FADH2 + Fumarate -> FAD + Succinate in the cytosol. Succinate dehydrogenase (EC 1.3.5.1), encoded by ML_bin_26_GM000355.